KBase model GCF_000299455.1: Nicotinate and nicotinamide metabolism
Organism: Escherichia coli O104:H4 str. 2011C-3493
15 reactions and 15 genes.
The model file names no subsystems; reactions are grouped by the subsystem or pathway that their identifiers have in BiGG, VMH, KEGG or MetaCyc, so a group may be only a fragment of its pathway.

- NAD + NADPH ⇌ NADH + NADP in the cytosol. NADPH:NAD+ oxidoreductase (B-specific) (EC 1.6.1.1, 1.6.1.2, 1.6.1.3), encoded by O3K_24010 or O3K_12220 or O3K_12225.
- ATP + NAD ⇌ NADP + ADP + H+ in the cytosol. ATP:NAD+ 2'-phosphotransferase (EC 2.7.1.23), encoded by O3K_06360.
- O2 + L-Aspartate → H2O2 + H+ + Iminoaspartate in the cytosol. L-aspartate:oxygen oxidoreductase (EC 1.4.3.16), encoded by O3K_06535.
- Glycerone-phosphate + Iminoaspartate → 2 H2O + Phosphate + Quinolinate in the cytosol. glycerone phosphate:iminosuccinate alkyltransferase (cyclizing) (EC 2.5.1.72), encoded by O3K_17920.
- H+ + PRPP + Quinolinate → CO2 + PPi + Nicotinate ribonucleotide in the cytosol. Nicotinate-nucleotide:pyrophosphate phosphoribosyltransferase (carboxylating) (EC 2.4.2.19), encoded by O3K_21020.
- H2O + Nicotinate ribonucleotide → Phosphate + Nicotinate D-ribonucleoside in the cytosol. Nicotinate D-ribonucleotide phosphohydrolase (EC 3.1.3.5), encoded by O3K_19090.
- Phosphate + Nicotinate D-ribonucleoside ⇌ H+ + Niacin + Ribose 1-phosphate in the cytosol. Nicotinate D-ribonucleoside:orthophosphate ribosyltransferase (EC 2.4.2.1), encoded by O3K_21625.
- PPi + Nicotinate ribonucleotide ⇌ PRPP + Niacin in the cytosol. Nicotinate D-ribonucleotide:diphosphate phosphoribosyltransferase (EC 2.4.2.11), encoded by O3K_16685.
- Phosphate + N-Ribosylnicotinamide ⇌ H+ + Nicotinamide + Ribose 1-phosphate in the cytosol. N-Ribosylnicotinamide:orthophosphate ribosyltransferase (EC 2.4.2.1), encoded by O3K_21625.
- H2O + Nicotinamide → NH3 + Niacin in the cytosol. Nicotinamide amidohydrolase (EC 3.5.1.19, 3.5.1.4), encoded by O3K_11120.
- ATP + Nicotinate ribonucleotide ⇌ PPi + Deamido-NAD in the cytosol. ATP:nicotinamide-nucleotide adenylyltransferase (EC 2.7.7.1, 2.7.7.18), encoded by O3K_18395.
- ATP + NH3 + Deamido-NAD → NAD + PPi + AMP + 2 H+ in the cytosol. deamido-NAD+:ammonia ligase (AMP-forming) (EC 6.3.1.5, 6.3.5.1), encoded by O3K_11265.
- H2O + Nicotinamide ribonucleotide → Phosphate + N-Ribosylnicotinamide in the cytosol. Nicotinamide ribonucleotide phosphohydrolase (EC 3.1.3.5), encoded by O3K_19090 or O3K_23575.
- ATP + N-Ribosylnicotinamide ⇌ ADP + H+ + Nicotinamide ribonucleotide in the cytosol. ATP:N-ribosylnicotinamide 5'-phosphotransferase (EC 2.7.1.22), encoded by O3K_21595.
- ATP + Nicotinamide ribonucleotide ⇌ NAD + PPi in the cytosol. ATP:nicotinamide-nucleotide adenylyltransferase (EC 2.7.7.1, 2.7.7.18), encoded by O3K_21595.